Transport reactions in Homo sapiens (part 4 of 19)
Subsystem of Generic genome-scale metabolic model of Homo sapiens (saracardoso/Metabolic_Models), a genome-scale metabolic model of Homo sapiens. It holds 4035 reactions and 586 genes.

474. hyocholic acid transport via sodium cotransport
   2 Na+ [extracellular] + Hyocholic acid; gamma-Muricholate [extracellular] -> 2 Na+ [cytosol] + Hyocholic acid; gamma-Muricholate [cytosol]
   Genes: SLC10A1 or SLC10A2
   Evidence: PMID 25210150, 26579438

475. Bile salt transport (hyocholic acid)
   Hyocholic acid; gamma-Muricholate [cytosol] <-> Hyocholic acid; gamma-Muricholate [endoplasmic reticulum]
   Evidence: PMID 15975683

476. Isochenodeoxycholic acid transport via bicarbonate countertransport
   HCO3- [cytosol] + Isochenodeoxycholic acid; 3beta,7alpha-Dihydroxy-5beta-cholanic acid [extracellular] <-> HCO3- [extracellular] + Isochenodeoxycholic acid; 3beta,7alpha-Dihydroxy-5beta-cholanic acid [cytosol]
   Genes: SLCO1B3 or SLCO1B1 or SLC51A or SLC51B
   Evidence: PMID 25210150, 26579438

477. Isochenodeoxycholic acid ABC bile acid transporter
   ATP [cytosol] + H2O [cytosol] + Isochenodeoxycholic acid; 3beta,7alpha-Dihydroxy-5beta-cholanic acid [cytosol] -> ADP [cytosol] + H+ [cytosol] + Pi [cytosol] + Isochenodeoxycholic acid; 3beta,7alpha-Dihydroxy-5beta-cholanic acid [extracellular]
   Genes: ABCC2 or ABCB11 or ABCC3 or ABCC4
   Evidence: PMID 25210150, 26579438, 23506869

478. Isochenodeoxycholic acid transport via sodium cotransport
   2 Na+ [extracellular] + Isochenodeoxycholic acid; 3beta,7alpha-Dihydroxy-5beta-cholanic acid [extracellular] -> 2 Na+ [cytosol] + Isochenodeoxycholic acid; 3beta,7alpha-Dihydroxy-5beta-cholanic acid [cytosol]
   Genes: SLC10A1 or SLC10A2
   Evidence: PMID 25210150, 26579438

479. Isocholic acid transport via bicarbonate countertransport
   HCO3- [cytosol] + Isochenodeoxycholic acid; 3beta,7alpha,12alpha-Trihydroxy-5beta-cholanic acid [extracellular] <-> HCO3- [extracellular] + Isochenodeoxycholic acid; 3beta,7alpha,12alpha-Trihydroxy-5beta-cholanic acid [cytosol]
   Genes: SLCO1B3 or SLCO1B1 or SLC51A or SLC51B
   Evidence: PMID 25210150, 26579438

480. Isocholic acid ABC bile acid transporter
   ATP [cytosol] + H2O [cytosol] + Isochenodeoxycholic acid; 3beta,7alpha,12alpha-Trihydroxy-5beta-cholanic acid [cytosol] -> ADP [cytosol] + H+ [cytosol] + Pi [cytosol] + Isochenodeoxycholic acid; 3beta,7alpha,12alpha-Trihydroxy-5beta-cholanic acid [extracellular]
   Genes: ABCC2 or ABCB11 or ABCC3 or ABCC4
   Evidence: PMID 25210150, 26579438, 23506869

481. Isocholic acid transport via sodium cotransport
   2 Na+ [extracellular] + Isochenodeoxycholic acid; 3beta,7alpha,12alpha-Trihydroxy-5beta-cholanic acid [extracellular] -> 2 Na+ [cytosol] + Isochenodeoxycholic acid; 3beta,7alpha,12alpha-Trihydroxy-5beta-cholanic acid [cytosol]
   Genes: SLC10A1 or SLC10A2
   Evidence: PMID 25210150, 26579438

482. Lithocholic acid 3-sulfate transport via bicarbonate countertransport
   HCO3- [cytosol] + Lithocholic acid 3-sulfate [extracellular] <-> HCO3- [extracellular] + Lithocholic acid 3-sulfate [cytosol]
   Genes: SLCO1B3 or SLCO1B1
   Evidence: PMID 19131563

483. Lithocholic acid 3-sulfate ABC bile acid transporter
   ATP [cytosol] + H2O [cytosol] + Lithocholic acid 3-sulfate [cytosol] -> ADP [cytosol] + H+ [cytosol] + Pi [cytosol] + Lithocholic acid 3-sulfate [extracellular]
   Genes: ABCC2 or ABCC3 or ABCG2 or ABCC4
   Evidence: PMID 19131563, 25210150

484. Taurocholic acid 3-sulfate transport via bicarbonate countertransport
   HCO3- [cytosol] + Taurocholic acid 3-sulfate [extracellular] <-> HCO3- [extracellular] + Taurocholic acid 3-sulfate [cytosol]
   Genes: SLCO1B3 or SLCO1B1
   Evidence: PMID 19131563

485. Taurochenodeoxycholic acid 3-sulfate transport via bicarbonate countertransport
   HCO3- [cytosol] + Taurochenodeoxycholic acid 3-sulfate [extracellular] <-> HCO3- [extracellular] + Taurochenodeoxycholic acid 3-sulfate [cytosol]
   Genes: SLCO1B3 or SLCO1B1
   Evidence: PMID 19131563

486. Taurodeoxycholic acid 3-sulfate transport via bicarbonate countertransport
   HCO3- [cytosol] + Taurodeoxycholic acid 3-sulfate [extracellular] <-> HCO3- [extracellular] + Taurodeoxycholic acid 3-sulfate [cytosol]
   Genes: SLCO1B3 or SLCO1B1
   Evidence: PMID 19131563

487. taurohyocholic acid transport via bicarbonate countertransport
   HCO3- [cytosol] + Taurohyocholic acid; N-(3alpha,6alpha,7alpha-Trihydroxy-5beta-cholan-24-oyl)taurine [extracellular] <-> HCO3- [extracellular] + Taurohyocholic acid; N-(3alpha,6alpha,7alpha-Trihydroxy-5beta-cholan-24-oyl)taurine [cytosol]
   Genes: SLCO1B3 or SLCO1B1 or SLC51A or SLC51B
   Evidence: PMID 25210150, 26579438

488. Tauroursodeoxycholic acid 3-sulfate transport via bicarbonate countertransport
   HCO3- [cytosol] + Tauroursodeoxycholic acid 3-sulfate [extracellular] <-> HCO3- [extracellular] + Tauroursodeoxycholic acid 3-sulfate [cytosol]
   Genes: SLCO1B3 or SLCO1B1
   Evidence: PMID 19131563

489. Ursocholic acid transport via bicarbonate countertransport
   HCO3- [cytosol] + Ursocholic acid; 3alpha,7beta,12alpha-Trihydroxy-5beta-cholan-24-oic acid; 3alpha,7beta,12alpha-Trihydroxy-5beta-cholanic acid; 7beta-Hydroxyisocholic acid; 7-Epicholic acid [extracellular] <-> HCO3- [extracellular] + Ursocholic acid; 3alpha,7beta,12alpha-Trihydroxy-5beta-cholan-24-oic acid; 3alpha,7beta,12alpha-Trihydroxy-5beta-cholanic acid; 7beta-Hydroxyisocholic acid; 7-Epicholic acid [cytosol]
   Genes: SLCO1B3 or SLCO1B1 or SLC51A or SLC51B
   Evidence: PMID 25210150, 26579438

490. Ursodeoxycholic acid 3-sulfate transport via bicarbonate countertransport
   HCO3- [cytosol] + Ursodeoxycholic acid 3-sulfate [extracellular] <-> HCO3- [extracellular] + Ursodeoxycholic acid 3-sulfate [cytosol]
   Genes: SLCO1B3 or SLCO1B1
   Evidence: PMID 19131563

491. Ursodeoxycholic acid transport via bicarbonate countertransport
   HCO3- [cytosol] + ursodeoxycholate [extracellular] <-> HCO3- [extracellular] + ursodeoxycholate [cytosol]
   Genes: SLCO1B3 or SLCO1B1 or SLC51A or SLC51B
   Evidence: PMID 25210150, 26579438

492. Transport of Bile Acid, Ursodeoxycholate, Active Transport
   ATP [cytosol] + H2O [cytosol] + ursodeoxycholate [cytosol] -> ADP [cytosol] + H+ [cytosol] + Pi [cytosol] + ursodeoxycholate [extracellular]
   Genes: ABCC2 or ABCB11 or ABCC3 or ABCC4
   Evidence: PMID 19498215

493. Ursodeoxycholic acid transport via sodium cotransport
   2 Na+ [extracellular] + ursodeoxycholate [extracellular] -> 2 Na+ [cytosol] + ursodeoxycholate [cytosol]
   Genes: SLC10A1 or SLC10A2
   Evidence: PMID 25210150, 26579438

494. Ursodeoxycholic acid 3-sulfate ABC bile acid transporter
   ATP [cytosol] + H2O [cytosol] + Ursodeoxycholic acid 3-sulfate [cytosol] -> ADP [cytosol] + H+ [cytosol] + Pi [cytosol] + Ursodeoxycholic acid 3-sulfate [extracellular]
   Genes: ABCC2 or ABCC3 or ABCG2 or ABCC4
   Evidence: PMID 19131563, 25210150

495. Ursocholic acid ABC bile acid transporter
   ATP [cytosol] + H2O [cytosol] + Ursocholic acid; 3alpha,7beta,12alpha-Trihydroxy-5beta-cholan-24-oic acid; 3alpha,7beta,12alpha-Trihydroxy-5beta-cholanic acid; 7beta-Hydroxyisocholic acid; 7-Epicholic acid [cytosol] -> ADP [cytosol] + H+ [cytosol] + Pi [cytosol] + Ursocholic acid; 3alpha,7beta,12alpha-Trihydroxy-5beta-cholan-24-oic acid; 3alpha,7beta,12alpha-Trihydroxy-5beta-cholanic acid; 7beta-Hydroxyisocholic acid; 7-Epicholic acid [extracellular]
   Genes: ABCC2 or ABCB11 or ABCC3 or ABCC4
   Evidence: PMID 25210150, 26579438, 23506869

496. Ursocholic acid transport via sodium cotransport
   2 Na+ [extracellular] + Ursocholic acid; 3alpha,7beta,12alpha-Trihydroxy-5beta-cholan-24-oic acid; 3alpha,7beta,12alpha-Trihydroxy-5beta-cholanic acid; 7beta-Hydroxyisocholic acid; 7-Epicholic acid [extracellular] -> 2 Na+ [cytosol] + Ursocholic acid; 3alpha,7beta,12alpha-Trihydroxy-5beta-cholan-24-oic acid; 3alpha,7beta,12alpha-Trihydroxy-5beta-cholanic acid; 7beta-Hydroxyisocholic acid; 7-Epicholic acid [cytosol]
   Genes: SLC10A1 or SLC10A2
   Evidence: PMID 25210150, 26579438

497. Tauroursodeoxycholic acid 3-sulfate ABC bile acid transporter
   ATP [cytosol] + H2O [cytosol] + Tauroursodeoxycholic acid 3-sulfate [cytosol] -> ADP [cytosol] + H+ [cytosol] + Pi [cytosol] + Tauroursodeoxycholic acid 3-sulfate [extracellular]
   Genes: ABCC2 or ABCC3 or ABCG2 or ABCC4
   Evidence: PMID 19131563, 25210150

498. taurohyocholic acid ABC bile acid transporter
   ATP [cytosol] + H2O [cytosol] + Taurohyocholic acid; N-(3alpha,6alpha,7alpha-Trihydroxy-5beta-cholan-24-oyl)taurine [cytosol] -> ADP [cytosol] + H+ [cytosol] + Pi [cytosol] + Taurohyocholic acid; N-(3alpha,6alpha,7alpha-Trihydroxy-5beta-cholan-24-oyl)taurine [extracellular]
   Genes: ABCC2 or ABCB11 or ABCC3
   Evidence: PMID 25210150, 26579438

499. taurohyocholic acid transport via sodium cotransport
   2 Na+ [extracellular] + Taurohyocholic acid; N-(3alpha,6alpha,7alpha-Trihydroxy-5beta-cholan-24-oyl)taurine [extracellular] -> 2 Na+ [cytosol] + Taurohyocholic acid; N-(3alpha,6alpha,7alpha-Trihydroxy-5beta-cholan-24-oyl)taurine [cytosol]
   Genes: SLC10A1 or SLC10A2
   Evidence: PMID 25210150, 26579438

500. Taurodeoxycholic acid 3-sulfate ABC bile acid transporter
   ATP [cytosol] + H2O [cytosol] + Taurodeoxycholic acid 3-sulfate [cytosol] -> ADP [cytosol] + H+ [cytosol] + Pi [cytosol] + Taurodeoxycholic acid 3-sulfate [extracellular]
   Genes: ABCC2 or ABCC3 or ABCG2 or ABCC4
   Evidence: PMID 19131563, 25210150

501. Taurochenodeoxycholic acid 3-sulfate ABC bile acid transporter
   ATP [cytosol] + H2O [cytosol] + Taurochenodeoxycholic acid 3-sulfate [cytosol] -> ADP [cytosol] + H+ [cytosol] + Pi [cytosol] + Taurochenodeoxycholic acid 3-sulfate [extracellular]
   Genes: ABCC2 or ABCC3 or ABCG2 or ABCC4
   Evidence: PMID 19131563, 25210150

502. Taurocholic acid 3-sulfate ABC bile acid transporter
   ATP [cytosol] + H2O [cytosol] + Taurocholic acid 3-sulfate [cytosol] -> ADP [cytosol] + H+ [cytosol] + Pi [cytosol] + Taurocholic acid 3-sulfate [extracellular]
   Genes: ABCC2 or ABCC3 or ABCG2 or ABCC4
   Evidence: PMID 19131563, 25210150

503. Transport of Bile Acid, Sulfochenodeoxycholate, Active Transport
   ATP [cytosol] + H2O [cytosol] + sulfochenodeoxycholate [cytosol] -> ADP [cytosol] + H+ [cytosol] + Pi [cytosol] + sulfochenodeoxycholate [extracellular]
   Genes: ABCC2 or ABCC3 or ABCG2 or ABCC4
   Evidence: PMID 19498215

504. HMR_5439
   2 Na+ [extracellular] + sulfochenodeoxycholate [extracellular] -> 2 Na+ [cytosol] + sulfochenodeoxycholate [cytosol]
   Genes: SLC10A1 or SLC10A2
   Evidence: PMID 11076396, 11819755, 17404808, 6384004

505. HMR_6056
   triiodothyronine [cytosol] <-> triiodothyronine [extracellular]
   Genes: SLC16A2
   Evidence: PMID 12883891, 12856180, 11023036, 1554704, 18021224, 4553030, 793184, 8725559, 8781017, 12739169

506. HMR_6797
   triiodothyronine [cytosol] <-> triiodothyronine [endoplasmic reticulum]

507. HMR_6101
   HCO3- [cytosol] + prostaglandin E2 [extracellular] -> HCO3- [extracellular] + prostaglandin E2 [cytosol]
   Genes: SLCO1A2 or SLCO4A1 or SLCO2A1 or SLCO3A1

508. HMR_8935
   ATP [cytosol] + H2O [cytosol] + prostaglandin E2 [cytosol] -> ADP [cytosol] + H+ [cytosol] + Pi [cytosol] + prostaglandin E2 [extracellular]
   Genes: ABCC4

509. HMR_6246
   prostaglandin E2 [extracellular] -> prostaglandin E2 [cytosol]
   Genes: SLC22A2 or SLC22A3 or SLCO2A1 or SLC22A1 or SLCO3A1
   Evidence: PMID 12883891, 12856180, 11023036, 1554704, 18021224, 4553030, 793184, 8725559, 8781017, 12739169

510. Transport of Prostaglandin E2, Endoplasmatic Reticulum, EC 6.2.1.2
   prostaglandin E2 [endoplasmic reticulum] <-> prostaglandin E2 [cytosol]

511. Transport of Prostaglandin E2, Mitochondrial
   prostaglandin E2 [mitochondria] <-> prostaglandin E2 [cytosol]

512. HMR_6525
   chloride [extracellular] + HCO3- [cytosol] -> chloride [cytosol] + HCO3- [extracellular]
   Genes: SLC4A1 or CELSR3 or SLC26A4 or SLC26A3 or SLC4A9 or SLC4A3 or SLC4A2

513. HMR_6532
   2 chloride [extracellular] + HCO3- [cytosol] -> 2 chloride [cytosol] + HCO3- [extracellular]
   Genes: SLC4A8 or SLC4A10 or SLC26A6

514. HMR_6534
   chloride [extracellular] + 2 HCO3- [cytosol] -> chloride [cytosol] + 2 HCO3- [extracellular]
   Genes: SLC26A8 or SLC26A7 or SLC26A2 or SLC26A9

515. HMR_7651
   estradiol-17beta 3-glucuronide [extracellular] + HCO3- [cytosol] -> estradiol-17beta 3-glucuronide [cytosol] + HCO3- [extracellular]
   Genes: SLCO1A2 or SLCO4A1 or SLCO1B3 or SLCO1B1 or SLCO1C1

516. HMR_7650
   ATP [cytosol] + estradiol-17beta 3-glucuronide [cytosol] + H2O [cytosol] -> ADP [cytosol] + estradiol-17beta 3-glucuronide [extracellular] + H+ [cytosol] + Pi [cytosol]
   Genes: ABCC4

517. 17Beta-Estradiol 3-Glucosiduronic Acid Transport by ABCa8
   ATP [cytosol] + estradiol-17beta 3-glucuronide [extracellular] + H2O [cytosol] -> ADP [cytosol] + estradiol-17beta 3-glucuronide [cytosol] + H+ [cytosol] + Pi [cytosol]
   Genes: ABCA8

518. HMR_7649
   estradiol-17beta 3-glucuronide [cytosol] <-> estradiol-17beta 3-glucuronide [endoplasmic reticulum]
   Genes: SLCO1A2 or SLCO4A1 or SLCO1B3 or SLCO1B1 or SLCO1C1

519. HMR_7902
   2 HCO3- [cytosol] + oxalate [extracellular] -> 2 HCO3- [extracellular] + oxalate [cytosol]
   Genes: SLC26A3 or SLC26A1 or SLC26A2

520. HMR_6531
   2 chloride [extracellular] + oxalate [cytosol] -> 2 chloride [cytosol] + oxalate [extracellular]
   Genes: SLC26A6

521. HMR_8736
   oxalate [cytosol] + 2 sulfate [extracellular] -> oxalate [extracellular] + 2 sulfate [cytosol]
   Genes: SLC26A6

522. HMR_6530
   chloride [extracellular] + 2 sulfate [cytosol] -> chloride [cytosol] + 2 sulfate [extracellular]
   Genes: SLC26A6

523. HMR_7699
   2 Na+ [extracellular] + sulfate [extracellular] -> 2 Na+ [cytosol] + sulfate [cytosol]
   Genes: SLC13A1 or SLC13A4

524. HMR_4863
   succinate [cytosol] + sulfate [mitochondria] <-> succinate [mitochondria] + sulfate [cytosol]
   Genes: SLC25A10
   Evidence: PMID 14598172, 10585886, 4424886, 4441366, 5099217, 8329439

525. HMR_4864
   succinate [cytosol] + sulfite [mitochondria] <-> succinate [mitochondria] + sulfite [cytosol]
   Genes: SLC25A10
   Evidence: PMID 14598172, 10585886, 4424886, 4441366, 5099217, 8329439

526. HMR 3951
   Na+ [cytosol] + sulfite [cytosol] <-> Na+ [extracellular] + sulfite [extracellular]

527. Transport of Methylmalonate, Antiport with Sulphite
   methylmalonate [cytosol] + sulfite [extracellular] <-> sulfite [cytosol] + methylmalonate [extracellular]
   Evidence: PMID 18213522

528. Transport of Methylmalonate, Antiport with Sulphate
   methylmalonate [cytosol] + sulfate [extracellular] <-> sulfate [cytosol] + methylmalonate [extracellular]
   Evidence: PMID 18213522

529. Transport of Methylmalonate, Antiport with Thio-Sulphate
   methylmalonate [cytosol] + thiosulfate [extracellular] <-> thiosulfate [cytosol] + methylmalonate [extracellular]
   Evidence: PMID 18213522

530. Transport of Methylmalonate, Antiport with Phsophate
   methylmalonate [cytosol] + Pi [extracellular] <-> Pi [cytosol] + methylmalonate [extracellular]
   Evidence: PMID 18213522

531. HMR_6522
   malate [cytosol] + thiosulfate [mitochondria] <-> malate [mitochondria] + thiosulfate [cytosol]
   Genes: SLC25A10

532. HMR_4867
   malate [cytosol] + sulfate [mitochondria] <-> malate [mitochondria] + sulfate [cytosol]
   Genes: SLC25A10
   Evidence: PMID 14598172, 10585886, 4424886, 4441366, 5099217, 8329439

533. HMR_4868
   malate [cytosol] + sulfite [mitochondria] <-> malate [mitochondria] + sulfite [cytosol]
   Genes: SLC25A10
   Evidence: PMID 14598172, 10585886, 4424886, 4441366, 5099217, 8329439

534. HMR_4184, EC 1.8.2.1
   2 ferricytochrome C [mitochondria] + H2O [cytosol] + sulfite [cytosol] -> 2 ferrocytochrome C [mitochondria] + 2 H+ [cytosol] + sulfate [cytosol]
   Genes: SUOX
   Evidence: PMID 17459792

535. HMR_4871
   malonate [cytosol] + sulfate [mitochondria] <-> malonate [mitochondria] + sulfate [cytosol]
   Genes: SLC25A10
   Evidence: PMID 14598172, 10585886, 4424886, 4441366, 5099217, 8329439

536. HMR_4872
   malonate [cytosol] + sulfite [mitochondria] <-> malonate [mitochondria] + sulfite [cytosol]
   Genes: SLC25A10
   Evidence: PMID 14598172, 10585886, 4424886, 4441366, 5099217, 8329439

537. HMR_7770
   sulfate [cytosol] <-> sulfate [lysosome]

538. HMR 9626
   sulfate [endoplasmic reticulum] <-> sulfate [cytosol]

539. Active Transport, EC 4.1.3.6
   ATP [cytosol] + H2O [cytosol] + sulfate [cytosol] -> ADP [cytosol] + H+ [cytosol] + Pi [cytosol] + sulfate [extracellular]
   Evidence: PMID 15297262

540. HMR_7700
   3 Na+ [extracellular] + sulfate [extracellular] -> 3 Na+ [cytosol] + sulfate [cytosol]
   Genes: SLC13A1

541. Transport of 5-Hydroxyindoleacetate
   sulfate [cytosol] + 5-hydroxyindoleacetate [extracellular] <-> 5-hydroxyindoleacetate [cytosol] + sulfate [extracellular]
   Genes: SLC4A1

542. HMR_9590
   2 H+ [extracellular] + sulfate [extracellular] -> 2 H+ [cytosol] + sulfate [cytosol]
   Genes: SLC26A1 or SLC26A2

543. Transport of Quinolinic Acid
   sulfate [cytosol] + quinolinate [extracellular] <-> quinolinate [cytosol] + sulfate [extracellular]
   Genes: SLC22A6

544. HMR_6331
   oxalate [cytosol] + Pi [mitochondria] -> oxalate [mitochondria] + Pi [cytosol]
   Genes: SLC25A10
   Evidence: PMID 14598172, 10585886, 4424886, 4441366, 5099217, 8329439

545. HMR_8076
   2 HCO3- [cytosol] + Na+ [cytosol] -> 2 HCO3- [extracellular] + Na+ [extracellular]
   Genes: SLC4A7 or SLC4A4 or SLC4A9 or SLC4A5

546. HMR_8077
   3 HCO3- [cytosol] + Na+ [cytosol] -> 3 HCO3- [extracellular] + Na+ [extracellular]
   Genes: SLC4A7 or SLC4A4 or SLC4A9 or SLC4A5

547. HMR_8551
   HCO3- [cytosol] + leukotriene C4 [extracellular] -> HCO3- [extracellular] + leukotriene C4 [cytosol]
   Genes: SLCO1B3 or SLCO1B1

548. HMR_1082
   leukotriene C4 [cytosol] -> leukotriene C4 [extracellular]
   Genes: ABCC1
   Evidence: PMID 2753893, 10064732

549. Leukotriene Transport by ABCa8
   ATP [cytosol] + H2O [cytosol] + leukotriene C4 [extracellular] -> ADP [cytosol] + H+ [cytosol] + leukotriene C4 [cytosol] + Pi [cytosol]
   Genes: ABCA8

550. HMR_8635
   bilirubin [extracellular] + HCO3- [cytosol] -> bilirubin [cytosol] + HCO3- [extracellular]
   Genes: SLCO1B1

551. HMR_8879
   glycocholate [extracellular] + HCO3- [cytosol] -> glycocholate [cytosol] + HCO3- [extracellular]
   Genes: SLCO1A2 or SLCO1B3 or SLCO1B1

552. HMR_1852
   glycocholate [cytosol] + lepidimoide [cytosol] <-> glycocholate [extracellular] + lepidimoide [extracellular]
   Genes: SLC10A1
   Evidence: PMID 15975683

553. Bile Acid Intracellular Transport, EC 2.4.1.88
   glycocholate [extracellular] <-> glycocholate [cytosol]

554. Bile Acid Intracellular Transport
   glycocholate [peroxisome] <-> glycocholate [cytosol]

555. HMR_1859
   glycochenodeoxycholate [cytosol] + lepidimoide [cytosol] <-> glycochenodeoxycholate [extracellular] + lepidimoide [extracellular]

556. Bile Acid Intracellular Transport, EC 1.14.19.1
   glycochenodeoxycholate [extracellular] <-> glycochenodeoxycholate [cytosol]

557. Bile Acid Intracellular Transport, EC 1.14.19.1
   glycochenodeoxycholate [peroxisome] <-> glycochenodeoxycholate [cytosol]

558. HMR_8932
   HCO3- [cytosol] + prostaglandin D2 [extracellular] -> HCO3- [extracellular] + prostaglandin D2 [cytosol]
   Genes: SLCO2A1

559. HMR 1331
   prostaglandin D2 [cytosol] <-> prostaglandin D2 [endoplasmic reticulum]

560. HMR_8933
   HCO3- [cytosol] + prostaglandin E1 [extracellular] -> HCO3- [extracellular] + prostaglandin E1 [cytosol]
   Genes: SLCO2A1

561. HMR_8934
   ATP [cytosol] + H2O [cytosol] + prostaglandin E1 [cytosol] -> ADP [cytosol] + H+ [cytosol] + Pi [cytosol] + prostaglandin E1 [extracellular]
   Genes: ABCC4

562. HMR_6268
   prostaglandin E1 [extracellular] -> prostaglandin E1 [cytosol]
   Genes: SLCO2A1 or SLCO3A1
   Evidence: PMID 12883891, 12856180, 11023036, 1554704, 18021224, 4553030, 793184, 8725559, 8781017, 12739169

563. HMR_8936
   HCO3- [cytosol] + prostaglandin H2 [extracellular] -> HCO3- [extracellular] + prostaglandin H2 [cytosol]
   Genes: SLCO2A1

564. HMR_6273
   prostaglandin H2 [cytosol] <-> prostaglandin H2 [extracellular]
   Genes: SLC22A10
   Evidence: PMID 12883891, 12856180, 11023036, 1554704, 18021224, 4553030, 793184, 8725559, 8781017, 12739169

565. HMR 1311
   prostaglandin H2 [cytosol] <-> prostaglandin H2 [endoplasmic reticulum]

566. HMR_8937
   HCO3- [cytosol] + prostaglandin I2 [extracellular] -> HCO3- [extracellular] + prostaglandin I2 [cytosol]

567. HMR_6274
   prostaglandin I2 [cytosol] <-> prostaglandin I2 [extracellular]
   Genes: SLC22A10
   Evidence: PMID 12883891, 12856180, 11023036, 1554704, 18021224, 4553030, 793184, 8725559, 8781017, 12739169

568. HMR_1309
   prostaglandin I2 [cytosol] <-> prostaglandin I2 [endoplasmic reticulum]

569. Formation of Prostaglandin I2
   prostaglandin I2 <-> 15-Keto-Prostaglandin F2A  (cytosol)
   Evidence: PMID 21962087

570. Transport of 15-Keto-Prostaglandin F2A, Lactate Antiport, EC 3.1.1.4
   L-lactate [extracellular] + 15-Keto-Prostaglandin F2A [cytosol] <-> L-lactate [cytosol] + 15-Keto-Prostaglandin F2A [extracellular]
   Evidence: PMID 11997326

571. HMR_6018
   L-lactate [cytosol] + pyruvate [extracellular] <-> L-lactate [extracellular] + pyruvate [cytosol]
   Genes: SLC16A8 or SLC16A6 or SLC16A7 or SLC16A3 or SLC16A1 or SLC16A4 or SLC16A5
   Evidence: PMID 12739169

572. HMR_5998
   H+ [extracellular] + L-lactate [extracellular] -> H+ [cytosol] + L-lactate [cytosol]
   Genes: SLC16A8 or SLC16A6 or SLC16A7 or SLC16A3 or SLC16A1 or SLC16A4 or SLC16A5
   Evidence: PMID 12739169, 18305372

573. HMR_6033
   acetate [extracellular] + L-lactate [cytosol] <-> acetate [cytosol] + L-lactate [extracellular]
   Genes: SLC16A8 or SLC16A6 or SLC16A7 or SLC16A3 or SLC16A1 or SLC16A4 or SLC16A5
   Evidence: PMID 12739169

574. HMR_6015
   acetate [cytosol] + pyruvate [extracellular] <-> acetate [extracellular] + pyruvate [cytosol]
   Genes: SLC16A8 or SLC16A6 or SLC16A7 or SLC16A3 or SLC16A1 or SLC16A4 or SLC16A5
   Evidence: PMID 12739169

575. HMR_4935
   acetate [extracellular] + H+ [extracellular] -> acetate [cytosol] + H+ [cytosol]
   Genes: SLC16A8 or SLC16A6 or SLC16A7 or SLC16A3 or SLC16A1 or SLC16A4 or SLC16A5
   Evidence: PMID 12107270, 12739169, 12829793, 17173541, 17245649, 18305372, 18375207, 8476015, 8557697, 9651205, 9786900

576. HMR_6031
   acetate [cytosol] + formate [extracellular] <-> acetate [extracellular] + formate [cytosol]
   Genes: SLC16A8 or SLC16A6 or SLC16A7 or SLC16A3 or SLC16A1 or SLC16A4 or SLC16A5
   Evidence: PMID 12739169

577. HMR_6032
   acetate [cytosol] + propanoate [extracellular] <-> acetate [extracellular] + propanoate [cytosol]
   Genes: SLC16A8 or SLC16A6 or SLC16A7 or SLC16A3 or SLC16A1 or SLC16A4 or SLC16A5
   Evidence: PMID 12739169

578. HMR_6034
   acetate [cytosol] + butyrate [extracellular] <-> acetate [extracellular] + butyrate [cytosol]
   Genes: SLC16A8 or SLC16A6 or SLC16A7 or SLC16A3 or SLC16A1 or SLC16A4 or SLC16A5
   Evidence: PMID 12739169

579. HMR_6035
   acetate [cytosol] + retinoate [extracellular] <-> acetate [extracellular] + retinoate [cytosol]
   Genes: SLC16A8 or SLC16A6 or SLC16A7 or SLC16A3 or SLC16A1 or SLC16A4 or SLC16A5
   Evidence: PMID 12739169

580. HMR_6020
   pyruvate [cytosol] + retinoate [extracellular] <-> pyruvate [extracellular] + retinoate [cytosol]
   Genes: SLC16A8 or SLC16A6 or SLC16A7 or SLC16A3 or SLC16A1 or SLC16A4 or SLC16A5
   Evidence: PMID 12739169

581. HMR_4928
   H+ [extracellular] + pyruvate [extracellular] -> H+ [cytosol] + pyruvate [cytosol]
   Genes: SLC16A8 or SLC16A6 or SLC16A7 or SLC16A3 or SLC16A1 or SLC16A4 or SLC16A5
   Evidence: PMID 12739169, 18305372

582. HMR_6016
   formate [cytosol] + pyruvate [extracellular] <-> formate [extracellular] + pyruvate [cytosol]
   Genes: SLC16A8 or SLC16A6 or SLC16A7 or SLC16A3 or SLC16A1 or SLC16A4 or SLC16A5
   Evidence: PMID 12739169

583. HMR_6037
   formate [cytosol] + propanoate [extracellular] <-> formate [extracellular] + propanoate [cytosol]
   Genes: SLC16A8 or SLC16A6 or SLC16A7 or SLC16A3 or SLC16A1 or SLC16A4 or SLC16A5
   Evidence: PMID 12739169

584. HMR_6038
   formate [extracellular] + L-lactate [cytosol] <-> formate [cytosol] + L-lactate [extracellular]
   Genes: SLC16A8 or SLC16A6 or SLC16A7 or SLC16A3 or SLC16A1 or SLC16A4 or SLC16A5
   Evidence: PMID 12739169

585. HMR_6039
   butyrate [cytosol] + formate [extracellular] <-> butyrate [extracellular] + formate [cytosol]
   Genes: SLC16A8 or SLC16A6 or SLC16A7 or SLC16A3 or SLC16A1 or SLC16A4 or SLC16A5
   Evidence: PMID 12739169

586. HMR_6043
   butyrate [cytosol] + propanoate [extracellular] <-> butyrate [extracellular] + propanoate [cytosol]
   Genes: SLC16A8 or SLC16A6 or SLC16A7 or SLC16A3 or SLC16A1 or SLC16A4 or SLC16A5
   Evidence: PMID 12739169

587. HMR_6048
   butyrate [extracellular] + L-lactate [cytosol] <-> butyrate [cytosol] + L-lactate [extracellular]
   Genes: SLC16A8 or SLC16A6 or SLC16A7 or SLC16A3 or SLC16A1 or SLC16A4 or SLC16A5
   Evidence: PMID 12739169

588. HMR_6051
   butyrate [cytosol] + retinoate [extracellular] <-> butyrate [extracellular] + retinoate [cytosol]
   Genes: SLC16A8 or SLC16A6 or SLC16A7 or SLC16A3 or SLC16A1 or SLC16A4 or SLC16A5
   Evidence: PMID 12739169

589. Butyrate Transport by Smct1
   butyrate [extracellular] + Na+ [extracellular] <-> butyrate [cytosol] + Na+ [cytosol]
   Genes: SLC5A8

590. Butyrate Mitochondrial Transport via Proton Symport, Reversible
   butyrate [cytosol] + H+ [cytosol] <-> H+ [mitochondria] + butyrate [mitochondria]
   Genes: SLC16A1

591. Butyrate Transport via Proton Symport, Reversible
   butyrate [extracellular] + H+ [extracellular] <-> butyrate [cytosol] + H+ [cytosol]
   Genes: SLC16A1
   Evidence: PMID 10510291, 11827462, 12739169, 7835905, 8476015, 9508842, 9649795, 9824713

592. HMR_6040
   formate [cytosol] + retinoate [extracellular] <-> formate [extracellular] + retinoate [cytosol]
   Genes: SLC16A8 or SLC16A6 or SLC16A7 or SLC16A3 or SLC16A1 or SLC16A4 or SLC16A5
   Evidence: PMID 12739169

593. HMR_6044
   propanoate [cytosol] + retinoate [extracellular] <-> propanoate [extracellular] + retinoate [cytosol]
   Genes: SLC16A8 or SLC16A6 or SLC16A7 or SLC16A3 or SLC16A1 or SLC16A4 or SLC16A5
   Evidence: PMID 12739169

594. HMR_6017
   propanoate [cytosol] + pyruvate [extracellular] <-> propanoate [extracellular] + pyruvate [cytosol]
   Genes: SLC16A8 or SLC16A6 or SLC16A7 or SLC16A3 or SLC16A1 or SLC16A4 or SLC16A5
   Evidence: PMID 12739169

595. HMR_6042
   L-lactate [cytosol] + propanoate [extracellular] <-> L-lactate [extracellular] + propanoate [cytosol]
   Genes: SLC16A8 or SLC16A6 or SLC16A7 or SLC16A3 or SLC16A1 or SLC16A4 or SLC16A5
   Evidence: PMID 12739169

596. HMR_6049
   L-lactate [cytosol] + retinoate [extracellular] <-> L-lactate [extracellular] + retinoate [cytosol]
   Genes: SLC16A8 or SLC16A6 or SLC16A7 or SLC16A3 or SLC16A1 or SLC16A4 or SLC16A5
   Evidence: PMID 12739169

597. HMR_8515
   L-lactate [extracellular] + Na+ [extracellular] -> L-lactate [cytosol] + Na+ [cytosol]
   Genes: SLC5A8

598. HMR 9622
   L-lactate [cytosol] + urate [extracellular] -> L-lactate [extracellular] + urate [cytosol]
   Genes: SLC22A12

599. Transport of Prostaglandin A2, Lactate Antiport
   L-lactate [extracellular] + prostaglandin A2 [cytosol] <-> L-lactate [cytosol] + prostaglandin A2 [extracellular]
   Evidence: PMID 11997326

600. HMR_5411
   H+ [cytosol] + L-lactate [cytosol] <-> H+ [mitochondria] + L-lactate [mitochondria]
   Genes: SLC16A1
   Evidence: PMID 12811560, 18305372

601. HMR_3007
   H+ [cytosol] + L-lactate [cytosol] <-> H+ [peroxisome] + L-lactate [peroxisome]
   Genes: SLC16A1
   Evidence: PMID 12739169, 18305372

602. Lactate Transport
   L-lactate [peroxisome] -> L-lactate [cytosol]

603. Transport of L-Lactate via Diffusion, Mitochondrial, EC 2.3.1.21
   L-lactate [cytosol] -> L-lactate [mitochondria]
   Genes: AQP9
   Evidence: PMID 12096044, 16126913, 9733774

604. Transport of Prostaglandin J2, Lactate Antiport
   L-lactate [extracellular] + prostaglandin J2 [cytosol] <-> L-lactate [cytosol] + prostaglandin J2 [extracellular]
   Evidence: PMID 11997326

605. Transport of Prostaglandin E3, Lactate Antiport
   L-lactate [extracellular] + prostaglandin E3 [cytosol] <-> L-lactate [cytosol] + prostaglandin E3 [extracellular]
   Evidence: PMID 11997326

606. Transport of 6-Oxo-Prostaglandin F1Alpha, Lactate Antiport
   6-oxo-prostaglandin F1alpha [cytosol] + L-lactate [extracellular] <-> L-lactate [cytosol] + 6-oxo-prostaglandin F1alpha [extracellular]
   Evidence: PMID 11997326

607. Transport of 15-Deoxy-Pgd2, Antiport with Lactate
   15-deoxy-PGD2 [cytosol] + L-lactate [extracellular] <-> L-lactate [cytosol] + 15-deoxy-PGD2 [extracellular]
   Evidence: PMID 11997326

608. HMR_6269
   prostaglandin E3 [cytosol] <-> prostaglandin E3 [extracellular]
   Evidence: PMID 12883891, 12856180, 11023036, 1554704, 18021224, 4553030, 793184, 8725559, 8781017, 12739169

609. Transport of Prostaglandin J2, Diffusion
   prostaglandin J2 [cytosol] <-> prostaglandin J2 [extracellular]

610. HMR_6260
   prostaglandin A2 [cytosol] <-> prostaglandin A2 [extracellular]
   Evidence: PMID 12883891, 12856180, 11023036, 1554704, 18021224, 4553030, 793184, 8725559, 8781017, 12739169

611. HMR_5446
   ATP [cytosol] + H2O [cytosol] + urate [cytosol] -> ADP [cytosol] + H+ [cytosol] + Pi [cytosol] + urate [extracellular]
   Genes: ABCC4
   Evidence: PMID 16586096

612. HMR_9198
   urate [extracellular] -> urate [cytosol]
   Genes: SLC2A9

613. HMR_8721
   retinoate [cytosol] <-> retinoate [extracellular]

614. HMR_8722
   retinoate [cytosol] -> retinoate [endoplasmic reticulum]

615. Propionate Transport, Diffusion
   propanoate [cytosol] -> propanoate [mitochondria]
   Evidence: PMID 8135845

616. Propionate Transport by Smct1
   Na+ [extracellular] + propanoate [extracellular] <-> Na+ [cytosol] + propanoate [cytosol]
   Genes: SLC5A8

617. Propionate Transport, Diffusion
   propanoate [extracellular] -> propanoate [cytosol]
   Evidence: PMID 8135845

618. HMR_4926
   H+ [cytosol] + pyruvate [cytosol] -> H+ [mitochondria] + pyruvate [mitochondria]
   Genes: MPC1 or MPC2 or MPC1L
   Evidence: PMID 12739169, 18305372

619. HMR_5426
   acetoacetate [cytosol] + pyruvate [mitochondria] <-> acetoacetate [mitochondria] + pyruvate [cytosol]

620. HMR_4930
   H+ [cytosol] + pyruvate [cytosol] <-> H+ [peroxisome] + pyruvate [peroxisome]
   Genes: SLC16A8 or SLC16A6 or SLC16A7 or SLC16A3 or SLC16A1 or SLC16A4 or SLC16A5
   Evidence: PMID 12739169, 18305372

621. Pyruvate Transport by Smct1
   Na+ [extracellular] + pyruvate [extracellular] <-> Na+ [cytosol] + pyruvate [cytosol]
   Genes: SLC5A8

622. HMR_6529
   chloride [extracellular] + 2 formate [cytosol] -> chloride [cytosol] + 2 formate [extracellular]
   Genes: SLC26A4

623. HMR_8670
   2 chloride [extracellular] + formate [cytosol] -> 2 chloride [cytosol] + formate [extracellular]
   Genes: SLC26A6

624. HMR_4944
   formate [cytosol] <-> formate [mitochondria]
   Genes: SLC19A1
   Evidence: PMID 11300510, 16171773, 18288723, 3768436, 911815

625. HMR_8871
   formate [cytosol] <-> formate [nucleus]

626. HMR_4942
   formate [cytosol] <-> formate [endoplasmic reticulum]
   Genes: SLC19A1
   Evidence: PMID 11300510, 16171773, 18288723, 3768436, 911815

627. HMR_5292
   acetate [cytosol] <-> acetate [mitochondria]
   Genes: SLC16A12 or SLC16A9 or SLC16A13
   Evidence: PMID 11004451, 911815

628. Acetate Mitochondrial Transport via Proton Symport, EC 2.1.1.4
   acetate [cytosol] + H+ [cytosol] <-> acetate [mitochondria] + H+ [mitochondria]
   Evidence: PMID 10198029, 15755952

629. HMR_9679
   acetate [peroxisome] <-> acetate [cytosol]

630. HMR_8496
   acetate [cytosol] <-> acetate [Golgi apparatus]
   Genes: SLC16A12 or SLC16A9 or SLC16A13

631. Free Diffusion
   HCO3- [cytosol] <-> HCO3- [mitochondria]
   Evidence: PMID 911815

632. Resistance-Nodulation-Cell Division (Rnd) Tcdb:2.A.60.1.14
   glutathionyl-leukotriene C4 [cytosol] + HCO3- [cytosol] + Chenodeoxycholate [extracellular] -> glutathionyl-leukotriene C4 [extracellular] + HCO3- [extracellular] + Chenodeoxycholate [cytosol]
   Genes: SLCO1A2
   Evidence: PMID 11076394, 11076396, 14579113

633. ATP-Binding Cassette (ABC) Tcdb:3.A.1.208.2
   ATP [cytosol] + H2O [cytosol] + Chenodeoxycholate [cytosol] -> ADP [cytosol] + H+ [cytosol] + Pi [cytosol] + Chenodeoxycholate [extracellular]
   Genes: ABCC2
   Evidence: PMID 14716480, 15209530, 15297262

634. Glycoside-Pentoside-Hexuronide (Gph):Cation Symporter Tcdb:2.A.28.1.1
   2 Na+ [extracellular] + Chenodeoxycholate [extracellular] -> 2 Na+ [cytosol] + Chenodeoxycholate [cytosol]
   Genes: SLC10A1
   Evidence: PMID 11076396, 11819755, 17404808, 6384004

635. Facilitated Diffusion
   Chenodeoxycholate [cytosol] <-> Chenodeoxycholate [endoplasmic reticulum]
   Evidence: PMID 15975683

636. Formation of Sulfochenodeoxycholate
   PAPS + Chenodeoxycholate -> H+ + PAP + sulfochenodeoxycholate  (cytosol)
   Genes: SULT2A1
   Evidence: PMID 19131563, 16949895

637. Resistance-Nodulation-Cell Division (Rnd) Tcdb:2.A.60.1.14
   HCO3- [cytosol] + S-glutathionyl-2-4-dinitrobenzene [cytosol] + Chenodeoxycholate [extracellular] -> HCO3- [extracellular] + S-glutathionyl-2-4-dinitrobenzene [extracellular] + Chenodeoxycholate [cytosol]
   Genes: SLCO1A2
   Evidence: PMID 11076394, 11076396, 14579113

638. Resistance-Nodulation-Cell Division (Rnd) Tcdb:2.A.60.1.14
   HCO3- [cytosol] + S-glutathionyl-ethacrynic acid [cytosol] + Chenodeoxycholate [extracellular] -> HCO3- [extracellular] + S-glutathionyl-ethacrynic acid [extracellular] + Chenodeoxycholate [cytosol]
   Genes: SLCO1A2
   Evidence: PMID 11076394, 11076396, 14579113

639. Resistance-Nodulation-Cell Division (Rnd) Tcdb:2.A.60.1.5
   HCO3- [cytosol] + S-glutathionyl-ethacrynic acid [cytosol] + 10-HETE [extracellular] -> 10-HETE [cytosol] + HCO3- [extracellular] + S-glutathionyl-ethacrynic acid [extracellular]
   Genes: SLCO1B1
   Evidence: PMID 11076396, 14579113

640. Transport by OATP1B Carriers into Extracellular Space
   coproporphyrin I [extracellular] + HCO3- [cytosol] -> coproporphyrin I [cytosol] + HCO3- [extracellular]
   Genes: SLCO1B3 or SLCO1B1
   Evidence: PMID 26383540

641. HMR_9649
   coproporphyrin I [cytosol] <-> coproporphyrin I [extracellular]

642. Transport by Atb Binding Cassette Transporter ABCc2 into Extracellular Space, EC 3.6.3.44
   ATP [cytosol] + coproporphyrin I [cytosol] + H2O [cytosol] -> ADP [cytosol] + coproporphyrin I [extracellular] + H+ [cytosol] + Pi [cytosol]
   Genes: ABCC2
   Evidence: PMID 19656454

643. Transport by OATP1B Carriers into Extracellular Space, EC 3.6.3.44
   coproporphyrin III [extracellular] + HCO3- [cytosol] -> coproporphyrin III [cytosol] + HCO3- [extracellular]
   Genes: SLCO1B3 or SLCO1B1 or SLCO2B1
   Evidence: PMID 26383540

644. HMR_9650
   coproporphyrin III [cytosol] <-> coproporphyrin III [extracellular]

645. Transport by Atb Binding Cassette Transporter ABCc2 into Extracellular Space
   ATP [cytosol] + coproporphyrin III [cytosol] + H2O [cytosol] -> ADP [cytosol] + coproporphyrin III [extracellular] + H+ [cytosol] + Pi [cytosol]
   Genes: ABCC2 or ABCB6
   Evidence: PMID 19656454, 25573285

646. HMR_6055
   thyroxine [cytosol] <-> thyroxine [extracellular]
   Genes: SLCO4A1 or SLCO1B1 or SLCO1C1 or SLC16A2 or SLCO3A1
   Evidence: PMID 12883891, 12856180, 11023036, 1554704, 18021224, 4553030, 793184, 8725559, 8781017, 12739169

647. Bile Acid Intracellular Transport, EC 6.2.1.5
   taurocholate [extracellular] <-> taurocholate [cytosol]

648. Bile Acid Intracellular Transport, EC 3.2.1.26
   taurocholate [peroxisome] <-> taurocholate [cytosol]

649. HMR_6272
   prostaglandin G2 [cytosol] <-> prostaglandin G2 [extracellular]
   Genes: SLC22A10
   Evidence: PMID 12883891, 12856180, 11023036, 1554704, 18021224, 4553030, 793184, 8725559, 8781017, 12739169

650. HMR 1306
   prostaglandin G2 [cytosol] <-> prostaglandin G2 [endoplasmic reticulum]

651. HMR_6271
   prostaglandin F2beta [cytosol] <-> prostaglandin F2beta [extracellular]
   Genes: SLC22A10
   Evidence: PMID 12883891, 12856180, 11023036, 1554704, 18021224, 4553030, 793184, 8725559, 8781017, 12739169

652. HMR_6270
   prostaglandin F1alpha [cytosol] <-> prostaglandin F1alpha [extracellular]
   Genes: SLC22A10
   Evidence: PMID 12883891, 12856180, 11023036, 1554704, 18021224, 4553030, 793184, 8725559, 8781017, 12739169

653. Transport of Prostaglandin E3, Intracellular
   prostaglandin E3 [nucleus] <-> prostaglandin E3 [cytosol]

654. HMR_6267
   prostaglandin D3 [cytosol] <-> prostaglandin D3 [extracellular]
   Genes: SLC22A10
   Evidence: PMID 12883891, 12856180, 11023036, 1554704, 18021224, 4553030, 793184, 8725559, 8781017, 12739169

655. HMR_4940
   GSH [cytosol] + Pi [mitochondria] -> GSH [mitochondria] + Pi [cytosol]
   Genes: SLC25A10
   Evidence: PMID 15845418, 16600197, 9639574

656. HMR_9014
   GSH [cytosol] -> GSH [peroxisome]

657. HMR_1035
   GSH [cytosol] <-> GSH [endoplasmic reticulum]

658. Utilized Transport, EC 1.8.1.9
   GSH [cytosol] -> GSH [extracellular]
   Evidence: PMID 15845416

659. HMR_5443
   ATP [cytosol] + glutathionyl-leukotriene C4 [cytosol] + H2O [cytosol] -> ADP [cytosol] + glutathionyl-leukotriene C4 [extracellular] + H+ [cytosol] + Pi [cytosol]
   Genes: ABCC5